Transport, extracellular in Bacillus pumilus
Subsystem of KBase model GCF_001578205.1, a genome-scale metabolic model of Bacillus pumilus. It holds 4 reactions and 4 genes.
The model file names no subsystems; reactions are grouped by the subsystem or pathway that their identifiers have in BiGG, VMH, KEGG or MetaCyc, so a group may be only a fragment of its pathway.

- Ca2+ [cytosol] + H+ [extracellular space] <-> Ca2+ [extracellular space] + H+ [cytosol]. calcium transport in/out via proton antiporter (EC 2.A.19.-.-), encoded by UP12_RS04025.
- H+ [extracellular space] + L-Lactate [extracellular space] <-> H+ [cytosol] + L-Lactate [cytosol]. L-lactate reversible transport via proton symport, encoded by UP12_RS01720.
- Phosphate [extracellular space] + 3 Na+ [extracellular space] <-> Phosphate [cytosol] + 3 Na+ [cytosol]. phosphate transport in/out via three Na+ symporter (EC 2.A.58.-.-), encoded by UP12_RS11530.
- H+ [extracellular space] + D-Mannose [extracellular space] <-> H+ [cytosol] + D-Mannose [cytosol]. D-mannose transport in via proton symport, encoded by UP12_RS01745.

Genes: UP12_RS04025, UP12_RS01720, UP12_RS11530, UP12_RS01745